Model Exported from COBRA Toolbox (hongzhonglu/yeast_GEM_multi_omics_analysis): Transport [c, ce]
Organism: Saccharomyces cerevisiae S288C
30 reactions and 5 genes.

- (1->3)-beta-D-glucan (s_0001) <-> (1->3)-beta-D-glucan (s_0002) in the cytoplasm. (1->3)-beta-D-glucan transport, no gene assigned.
- choline (s_0511) <-> choline (s_0512) in the cytoplasm. choline transport, encoded by HNM1 or PNS1.
- ATP (s_0434) <-> ATP (s_2856) in the cytoplasm. ATP transport, cytoplasm-cell envelope, no gene assigned.
- ADP (s_0394) <-> ADP (s_3324) in the cytoplasm. ADP transport, cytoplasm-cell envelope, no gene assigned.
- H+ (s_0794) <-> H+ (s_0793) in the cytoplasm. H+ transport, cytoplasm-cell envelope, no gene assigned.
- H2O (s_0803) <-> H2O (s_3449) in the cytoplasm. H2O transport, cytoplasm-cell envelope, encoded by AQY2 or YLL053C or AQY1.
- palmitate (s_3463) <-> palmitate (s_1286) in the cytoplasm. palmitate transport, cell envelope-cytoplasm, no gene assigned.
- palmitoleate (s_3451) <-> palmitoleate (s_1293) in the cytoplasm. palmitoleate transport, cell envelope-cytoplasm, no gene assigned.
- stearate (s_3464) <-> stearate (s_1449) in the cytoplasm. stearate transport, cell envelope-cytoplasm, no gene assigned.
- oleate (s_3459) <-> oleate (s_1260) in the cytoplasm. oleate transport, cell envelope-cytoplasm, no gene assigned.
- icosanoyl-CoA (s_2861) <-> icosanoyl-CoA (s_2878) in the cytoplasm. icosanoyl-CoA transport, cell envelope-cytoplasm, no gene assigned.
- docosanoyl-CoA (s_2863) <-> docosanoyl-CoA (s_2880) in the cytoplasm. docosanoyl-CoA transport, cell envelope-cytoplasm, no gene assigned.
- tetracosanoyl-CoA (s_2865) <-> tetracosanoyl-CoA (s_1479) in the cytoplasm. tetracosanoyl-CoA transport, cell envelope-cytoplasm, no gene assigned.
- hexacosanoyl-CoA (s_2867) <-> hexacosanoyl-CoA (s_0816) in the cytoplasm. hexacosanoyl-CoA transport, cell envelope-cytoplasm, no gene assigned.
- 1-phosphatidyl-1D-myo-inositol 4,5-bisphosphate (1-16:0, 2-16:1) (s_3408) <-> 1-phosphatidyl-1D-myo-inositol 4,5-bisphosphate (1-16:0, 2-16:1) (s_3496) in the cytoplasm. 1-phosphatidyl-1D-myo-inositol 4,5-bisphosphate (1-16:0, 2-16:1) transport, cell envelope-cytoplasm, no gene assigned.
- 1-phosphatidyl-1D-myo-inositol 4,5-bisphosphate (1-16:1, 2-16:1) (s_3409) <-> 1-phosphatidyl-1D-myo-inositol 4,5-bisphosphate (1-16:1, 2-16:1) (s_3499) in the cytoplasm. 1-phosphatidyl-1D-myo-inositol 4,5-bisphosphate (1-16:1, 2-16:1) transport, cell envelope-cytoplasm, no gene assigned.
- 1-phosphatidyl-1D-myo-inositol 4,5-bisphosphate (1-18:0, 2-16:1) (s_3410) <-> 1-phosphatidyl-1D-myo-inositol 4,5-bisphosphate (1-18:0, 2-16:1) (s_3501) in the cytoplasm. 1-phosphatidyl-1D-myo-inositol 4,5-bisphosphate (1-18:0, 2-16:1) transport, cell envelope-cytoplasm, no gene assigned.
- 1-phosphatidyl-1D-myo-inositol 4,5-bisphosphate (1-18:1, 2-16:1) (s_3411) <-> 1-phosphatidyl-1D-myo-inositol 4,5-bisphosphate (1-18:1, 2-16:1) (s_3503) in the cytoplasm. 1-phosphatidyl-1D-myo-inositol 4,5-bisphosphate (1-18:1, 2-16:1) transport, cell envelope-cytoplasm, no gene assigned.
- 1-phosphatidyl-1D-myo-inositol 4,5-bisphosphate (1-16:0, 2-18:1) (s_3412) <-> 1-phosphatidyl-1D-myo-inositol 4,5-bisphosphate (1-16:0, 2-18:1) (s_3505) in the cytoplasm. 1-phosphatidyl-1D-myo-inositol 4,5-bisphosphate (1-16:0, 2-18:1) transport, cell envelope-cytoplasm, no gene assigned.
- 1-phosphatidyl-1D-myo-inositol 4,5-bisphosphate (1-16:1, 2-18:1) (s_3413) <-> 1-phosphatidyl-1D-myo-inositol 4,5-bisphosphate (1-16:1, 2-18:1) (s_3507) in the cytoplasm. 1-phosphatidyl-1D-myo-inositol 4,5-bisphosphate (1-16:1, 2-18:1) transport, cell envelope-cytoplasm, no gene assigned.
- 1-phosphatidyl-1D-myo-inositol 4,5-bisphosphate (1-18:0, 2-18:1) (s_3414) <-> 1-phosphatidyl-1D-myo-inositol 4,5-bisphosphate (1-18:0, 2-18:1) (s_3509) in the cytoplasm. 1-phosphatidyl-1D-myo-inositol 4,5-bisphosphate (1-18:0, 2-18:1) transport, cell envelope-cytoplasm, no gene assigned.
- 1-phosphatidyl-1D-myo-inositol 4,5-bisphosphate (1-18:1, 2-18:1) (s_3415) <-> 1-phosphatidyl-1D-myo-inositol 4,5-bisphosphate (1-18:1, 2-18:1) (s_3511) in the cytoplasm. 1-phosphatidyl-1D-myo-inositol 4,5-bisphosphate (1-18:1, 2-18:1) transport, cell envelope-cytoplasm, no gene assigned.
- 1-phosphatidyl-1D-myo-inositol 4-phosphate (1-16:0, 2-16:1) (s_3325) <-> 1-phosphatidyl-1D-myo-inositol 4-phosphate (1-16:0, 2-16:1) (s_3576) in the cytoplasm. 1-phosphatidyl-1D-myo-inositol 4-phosphate (1-16:0, 2-16:1) transport, cell envelope-cytoplasm, no gene assigned.
- 1-phosphatidyl-1D-myo-inositol 4-phosphate (1-16:1, 2-16:1) (s_3327) <-> 1-phosphatidyl-1D-myo-inositol 4-phosphate (1-16:1, 2-16:1) (s_3577) in the cytoplasm. 1-phosphatidyl-1D-myo-inositol 4-phosphate (1-16:1, 2-16:1) transport, cell envelope-cytoplasm, no gene assigned.
- 1-phosphatidyl-1D-myo-inositol 4-phosphate (1-18:0, 2-16:1) (s_3329) <-> 1-phosphatidyl-1D-myo-inositol 4-phosphate (1-18:0, 2-16:1) (s_3578) in the cytoplasm. 1-phosphatidyl-1D-myo-inositol 4-phosphate (1-18:0, 2-16:1) transport, cell envelope-cytoplasm, no gene assigned.
- 1-phosphatidyl-1D-myo-inositol 4-phosphate (1-18:1, 2-16:1) (s_3331) <-> 1-phosphatidyl-1D-myo-inositol 4-phosphate (1-18:1, 2-16:1) (s_3579) in the cytoplasm. 1-phosphatidyl-1D-myo-inositol 4-phosphate (1-18:1, 2-16:1) transport, cell envelope-cytoplasm, no gene assigned.
- 1-phosphatidyl-1D-myo-inositol 4-phosphate (1-16:0, 2-18:1) (s_3333) <-> 1-phosphatidyl-1D-myo-inositol 4-phosphate (1-16:0, 2-18:1) (s_3580) in the cytoplasm. 1-phosphatidyl-1D-myo-inositol 4-phosphate (1-16:0, 2-18:1) transport, cell envelope-cytoplasm, no gene assigned.
- 1-phosphatidyl-1D-myo-inositol 4-phosphate (1-16:1, 2-18:1) (s_3335) <-> 1-phosphatidyl-1D-myo-inositol 4-phosphate (1-16:1, 2-18:1) (s_3581) in the cytoplasm. 1-phosphatidyl-1D-myo-inositol 4-phosphate (1-16:1, 2-18:1) transport, cell envelope-cytoplasm, no gene assigned.
- 1-phosphatidyl-1D-myo-inositol 4-phosphate (1-18:0, 2-18:1) (s_3337) <-> 1-phosphatidyl-1D-myo-inositol 4-phosphate (1-18:0, 2-18:1) (s_3582) in the cytoplasm. 1-phosphatidyl-1D-myo-inositol 4-phosphate (1-18:0, 2-18:1) transport, cell envelope-cytoplasm, no gene assigned.
- 1-phosphatidyl-1D-myo-inositol 4-phosphate (1-18:1, 2-18:1) (s_3339) <-> 1-phosphatidyl-1D-myo-inositol 4-phosphate (1-18:1, 2-18:1) (s_3583) in the cytoplasm. 1-phosphatidyl-1D-myo-inositol 4-phosphate (1-18:1, 2-18:1) transport, cell envelope-cytoplasm, no gene assigned.